Glycolysis/gluconeogenesis in an organism or community that the file does not name
Subsystem of Psychrobacter_sp_S23_bc19_testmultiplegenomes (TheMEMOLab/SalmonMicrobialGenomeAtlas_SMGA), a genome-scale metabolic model of an organism or community that the file does not name. It holds 20 reactions and 25 genes.

reaction | equation | compartment | EC | gene rule | PMID
ALCD2x: alcohol dehydrogenase (ethanol) | Ethanol + NAD+ <=> Acetaldehyde + H+ + NADH | cytosol | 1.1.1.1, 1.1.1.71 | Psychrobacter_sp._S23_bc19__testmultiplegenomes.RAST.CDS.538 or Psychrobacter_sp._S23_bc19__testmultiplegenomes.RAST.CDS.1416 or Psychrobacter_sp._S23_bc19__testmultiplegenomes.RAST.CDS.1920 | -
ALDD2x: Aldehyde Dehydrogenase (Acetaldehyde, NAD) | Acetaldehyde + H2O + NAD+ => Acetate + 2 H+ + NADH | cytosol | 1.2.1.3, 1.2.1.5 | Psychrobacter_sp._S23_bc19__testmultiplegenomes.RAST.CDS.1558 or Psychrobacter_sp._S23_bc19__testmultiplegenomes.RAST.CDS.967 or Psychrobacter_sp._S23_bc19__testmultiplegenomes.RAST.CDS.539 | -
ACS: Acetyl Coenzyme A Synthetase | Acetate + ATP + CoA => Acetyl-CoA + AMP + Diphosphate | cytosol | 6.2.1.1 | Psychrobacter_sp._S23_bc19__testmultiplegenomes.RAST.CDS.864 or Psychrobacter_sp._S23_bc19__testmultiplegenomes.RAST.CDS.2588 | -
PDHbr: pyruvate dehydrogenase (dihydrolipoamide) reversible | S-Acetyldihydrolipoamide + CoA <=> Acetyl-CoA + dihydrolipoamide | cytosol | 2.3.1.12, 2.3.1.168 | Psychrobacter_sp._S23_bc19__testmultiplegenomes.RAST.CDS.929 | -
PDHc: pyruvate dehydrogenase (dihydrolipoamide dehydrogenase) | dihydrolipoamide + NAD+ => H+ + lipoamide + NADH | cytosol | - | Psychrobacter_sp._S23_bc19__testmultiplegenomes.RAST.CDS.2725 or Psychrobacter_sp._S23_bc19__testmultiplegenomes.RAST.CDS.783 | -
THMPPC: Thiamin diphosphate carboxylase | Acetaldehyde + Thiamine diphosphate <=> Hydroxy ethyl Thiamin diphosphate | cytosol | - | Psychrobacter_sp._S23_bc19__testmultiplegenomes.RAST.CDS.1657 | -
ALDD8x: aldehyde dehydrogenase D glyceraldehyde NAD | D-Glyceraldehyde + H2O + NAD+ => D-glycerate + 2 H+ + NADH | cytosol | - | Psychrobacter_sp._S23_bc19__testmultiplegenomes.RAST.CDS.1558 or Psychrobacter_sp._S23_bc19__testmultiplegenomes.RAST.CDS.967 or Psychrobacter_sp._S23_bc19__testmultiplegenomes.RAST.CDS.539 | -
ENO: Enolase | D-Glycerate 2-phosphate <=> H2O + Phosphoenolpyruvate | cytosol | 4.2.1.11 | Psychrobacter_sp._S23_bc19__testmultiplegenomes.RAST.CDS.501 | -
FBA: Fructose-Bisphosphate Aldolase | D-Fructose 1,6-bisphosphate <=> Dihydroxyacetone phosphate + Glyceraldehyde 3-phosphate | cytosol | 4.1.2.13 | Psychrobacter_sp._S23_bc19__testmultiplegenomes.RAST.CDS.1858 or Psychrobacter_sp._S23_bc19__testmultiplegenomes.RAST.CDS.2755 | -
TPI: Triose-Phosphate Isomerase | Dihydroxyacetone phosphate <=> Glyceraldehyde 3-phosphate | cytosol | 5.3.1.1 | Psychrobacter_sp._S23_bc19__testmultiplegenomes.RAST.CDS.2788 | -
GAPD: Glyceraldehyde-3-Phosphate Dehydrogenase | Glyceraldehyde 3-phosphate + NAD+ + phosphate <=> 3-Phospho-D-glyceroyl phosphate + H+ + NADH | cytosol | 1.2.1.12, 1.2.1.59 | Psychrobacter_sp._S23_bc19__testmultiplegenomes.RAST.CDS.541 | -
GAPD_NADP: D-Glyceraldehyde-3-phosphate:NADP+ oxidoreductase(phosphorylating) | Glyceraldehyde 3-phosphate + NADP+ + phosphate <=> 3-Phospho-D-glyceroyl phosphate + H+ + NADPH | cytosol | - | Psychrobacter_sp._S23_bc19__testmultiplegenomes.RAST.CDS.659 | -
PGK: Phosphoglycerate Kinase | 3-Phospho-D-glycerate + ATP <=> 3-Phospho-D-glyceroyl phosphate + ADP | cytosol | 2.7.2.3 | Psychrobacter_sp._S23_bc19__testmultiplegenomes.RAST.CDS.1861 | -
FBP: Fructose-Bisphosphatase | D-Fructose 1,6-bisphosphate + H2O => D-Fructose 6-phosphate + phosphate | cytosol | 3.1.3.11 | Psychrobacter_sp._S23_bc19__testmultiplegenomes.RAST.CDS.2183 | -
G6PI3: beta-D-Glucose 6-phosphate ketol-isomerase | beta-D-glucose 6-phosphate <=> D-Fructose 6-phosphate | cytosol | 5.3.1.9 | Psychrobacter_sp._S23_bc19__testmultiplegenomes.RAST.CDS.2699 | -
PGI: Glucose-6-Phosphate Isomerase | D-Glucose 6-phosphate <=> D-Fructose 6-phosphate | cytosol | 5.3.1.9 | Psychrobacter_sp._S23_bc19__testmultiplegenomes.RAST.CDS.2699 | -
LDH_L: L-Lactate Dehydrogenase | L-lactate + NAD+ <=> H+ + NADH + Pyruvate | cytosol | 1.1.1.27 | Psychrobacter_sp._S23_bc19__testmultiplegenomes.RAST.CDS.483 or Psychrobacter_sp._S23_bc19__testmultiplegenomes.RAST.CDS.1262 | -
PPS: phosphoenolpyruvate synthase | ATP + H2O + Pyruvate => AMP + 2 H+ + Phosphoenolpyruvate + phosphate | cytosol | 2.7.9.2 | Psychrobacter_sp._S23_bc19__testmultiplegenomes.RAST.CDS.1765 | -
PGM: Phosphoglycerate Mutase | D-Glycerate 2-phosphate <=> 3-Phospho-D-glycerate | cytosol | 5.4.2.1, 5.4.2.11, 5.4.2.12 | Psychrobacter_sp._S23_bc19__testmultiplegenomes.RAST.CDS.1870 | -
PGMT: Phosphoglucomutase | D-Glucose 1-phosphate <=> D-Glucose 6-phosphate | cytosol | 5.4.2.2, 5.4.2.5, 5.4.2.8 | - | -

Genes: Psychrobacter_sp._S23_bc19__testmultiplegenomes.RAST.CDS.864, Psychrobacter_sp._S23_bc19__testmultiplegenomes.RAST.CDS.2588, Psychrobacter_sp._S23_bc19__testmultiplegenomes.RAST.CDS.538, Psychrobacter_sp._S23_bc19__testmultiplegenomes.RAST.CDS.1416, Psychrobacter_sp._S23_bc19__testmultiplegenomes.RAST.CDS.1920, Psychrobacter_sp._S23_bc19__testmultiplegenomes.RAST.CDS.1558, Psychrobacter_sp._S23_bc19__testmultiplegenomes.RAST.CDS.967, Psychrobacter_sp._S23_bc19__testmultiplegenomes.RAST.CDS.539, Psychrobacter_sp._S23_bc19__testmultiplegenomes.RAST.CDS.501, Psychrobacter_sp._S23_bc19__testmultiplegenomes.RAST.CDS.1858, Psychrobacter_sp._S23_bc19__testmultiplegenomes.RAST.CDS.2755, Psychrobacter_sp._S23_bc19__testmultiplegenomes.RAST.CDS.2183, Psychrobacter_sp._S23_bc19__testmultiplegenomes.RAST.CDS.2699, Psychrobacter_sp._S23_bc19__testmultiplegenomes.RAST.CDS.541, Psychrobacter_sp._S23_bc19__testmultiplegenomes.RAST.CDS.659, Psychrobacter_sp._S23_bc19__testmultiplegenomes.RAST.CDS.483, Psychrobacter_sp._S23_bc19__testmultiplegenomes.RAST.CDS.1262, Psychrobacter_sp._S23_bc19__testmultiplegenomes.RAST.CDS.929, Psychrobacter_sp._S23_bc19__testmultiplegenomes.RAST.CDS.2725, Psychrobacter_sp._S23_bc19__testmultiplegenomes.RAST.CDS.783, Psychrobacter_sp._S23_bc19__testmultiplegenomes.RAST.CDS.1861, Psychrobacter_sp._S23_bc19__testmultiplegenomes.RAST.CDS.1870, Psychrobacter_sp._S23_bc19__testmultiplegenomes.RAST.CDS.1765, Psychrobacter_sp._S23_bc19__testmultiplegenomes.RAST.CDS.1657, Psychrobacter_sp._S23_bc19__testmultiplegenomes.RAST.CDS.2788